AGORA2 Escherichia coli KTE1: O-glycan degradation
Organism: Escherichia coli KTE1
5 reactions and 2 genes.

- CMP-N-acetyl-beta-neuraminate(2-) + ganglioside GM1 <-> CMP + GD1b + H+ in the cytosol. GD1b synthase, encoded by WAS_RS05265.
- N-Acetyl-D-galactosaminyl-1,4-beta-N-acetylneuraminyl-2,3-alpha-D- galactosyl-1,4-beta-D-glucosylceramide + CMP-N-acetyl-beta-neuraminate(2-) <-> CMP + GD2 + H+ in the cytosol. GD2 synthase, encoded by WAS_RS05265.
- CMP-N-acetyl-beta-neuraminate(2-) + GT1a <-> CMP + GQ1 + H+ in the cytosol. GQ1 synthase, encoded by WAS_RS05265.
- CMP-N-acetyl-beta-neuraminate(2-) + N-acetylneuraminosyl-D-galactosyl-N-acetyl-D-galactosaminyl-(N-acetylneuraminosyl)-D-galactosyl-D-glucosylceramide dianion <-> CMP + GT1b + H+ in the cytosol. GT1b synthase, encoded by WAS_RS05265.
- GT1b + H2O -> N-acetylneuraminate + GD1b in the cytosol. Sialidase, Cytosol (Neu2), encoded by WP_000871518.1.